One subsystem of AGORA2 Escherichia coli TW06591, a genome-scale metabolic model of Escherichia coli TW06591, version 2.01: 18 reactions and 8 genes.

1. Hydrolysis of L-alanyl-L-aspartate, EC 3.4.11.23
   L-alanyl-L-aspartate + H2O ⇌ L-alanine + L-aspartate  (cytosol)
   Genes: ECTW06591_RS00540 or ECTW06591_RS01920 or ECTW06591_RS11650 or ECTW06591_RS20855 or ECTW06591_RS24945 or ECTW06591_RS21665 or ECTW06591_RS10810 or (ECTW06591_RS21665 or ECTW06591_RS01720)

2. Hydrolysis of L-alanyl-L-glutamine, EC 3.4.11.23
   L-alanyl-L-glutamine + H2O ⇌ L-alanine + L-glutamine  (cytosol)
   Genes: ECTW06591_RS00540 or ECTW06591_RS01920 or ECTW06591_RS11650 or ECTW06591_RS20855 or ECTW06591_RS24945 or ECTW06591_RS21665 or ECTW06591_RS10810 or (ECTW06591_RS21665 or ECTW06591_RS01720)

3. Hydrolysis of L-alanyl-L-glutamate, EC 3.4.11.23
   L-alanyl-L-glutamate + H2O ⇌ L-alanine + L-glutamate  (cytosol)
   Genes: ECTW06591_RS00540 or ECTW06591_RS01920 or ECTW06591_RS11650 or ECTW06591_RS20855 or ECTW06591_RS24945 or ECTW06591_RS21665 or ECTW06591_RS10810 or (ECTW06591_RS21665 or ECTW06591_RS01720)

4. Hydrolysis of L-alanylglycine, EC 3.4.11.23
   L-alanylglycine + H2O ⇌ L-alanine + Glycine  (cytosol)
   Genes: ECTW06591_RS00540 or ECTW06591_RS01920 or ECTW06591_RS11650 or ECTW06591_RS20855 or ECTW06591_RS24945 or ECTW06591_RS21665 or ECTW06591_RS10810 or (ECTW06591_RS01720 or ECTW06591_RS21665)

5. Hydrolysis of L-alanyl-L-histidine, EC 3.4.11.23
   L-alanyl-L-histidine + H2O ⇌ L-alanine + L-histidine  (cytosol)
   Genes: ECTW06591_RS00540 or ECTW06591_RS01920 or ECTW06591_RS11650 or ECTW06591_RS20855 or ECTW06591_RS24945 or ECTW06591_RS21665 or ECTW06591_RS10810 or (ECTW06591_RS01720 or ECTW06591_RS21665)

6. Hydrolysis of L-alanyl-L-leucine, EC 3.4.11.23
   L-alanyl-L-leucine + H2O ⇌ L-alanine + L-leucine  (cytosol)
   Genes: ECTW06591_RS00540 or ECTW06591_RS01920 or ECTW06591_RS11650 or ECTW06591_RS20855 or ECTW06591_RS24945 or ECTW06591_RS21665 or ECTW06591_RS10810 or (ECTW06591_RS01720 or ECTW06591_RS21665)

7. Hydrolysis of L-alanyl-L-threonine, EC 3.4.11.23
   L-alanyl-L-threonine + H2O ⇌ L-alanine + L-threonine  (cytosol)
   Genes: ECTW06591_RS00540 or ECTW06591_RS01920 or ECTW06591_RS11650 or ECTW06591_RS20855 or ECTW06591_RS24945 or ECTW06591_RS21665 or ECTW06591_RS10810 or (ECTW06591_RS01720 or ECTW06591_RS21665)

8. Hydrolysis of L-methionyl-L-alanine, EC 3.4.11.23
   H2O + L-methionyl-L-alanine ⇌ L-alanine + L-methionine  (cytosol)
   Genes: ECTW06591_RS00540 or ECTW06591_RS01920 or ECTW06591_RS11650 or ECTW06591_RS20855 or ECTW06591_RS24945 or ECTW06591_RS21665 or ECTW06591_RS10810 or (ECTW06591_RS21665 or ECTW06591_RS01720)

9. Hydrolysis of Glycyl-L-methionine, EC 3.4.11.23
   Glycyl-L-methionine + H2O ⇌ Glycine + L-methionine  (cytosol)
   Genes: ECTW06591_RS00540 or ECTW06591_RS01920 or ECTW06591_RS11650 or ECTW06591_RS20855 or ECTW06591_RS24945 or ECTW06591_RS21665 or ECTW06591_RS10810 or (ECTW06591_RS21665 or ECTW06591_RS01720)

10. Hydrolysis of Glycyl-L-asparagine, EC 3.4.11.23
   Glycyl-L-asparagine + H2O ⇌ L-asparagine + Glycine  (cytosol)
   Genes: ECTW06591_RS00540 or ECTW06591_RS01920 or ECTW06591_RS11650 or ECTW06591_RS20855 or ECTW06591_RS24945 or ECTW06591_RS21665 or ECTW06591_RS10810 or (ECTW06591_RS01720 or ECTW06591_RS21665)

11. Hydrolysis of Glycyl-L-aspartate, EC 3.4.11.23
   Glycyl-L-aspartate + H2O ⇌ L-aspartate + Glycine  (cytosol)
   Genes: ECTW06591_RS00540 or ECTW06591_RS01920 or ECTW06591_RS11650 or ECTW06591_RS20855 or ECTW06591_RS24945 or ECTW06591_RS21665 or ECTW06591_RS10810 or (ECTW06591_RS21665 or ECTW06591_RS01720)

12. Hydrolysis of Glycyl-L-glutamine, EC 3.4.11.23
   Glycyl-L-glutamine + H2O ⇌ L-glutamine + Glycine  (cytosol)
   Genes: ECTW06591_RS00540 or ECTW06591_RS01920 or ECTW06591_RS11650 or ECTW06591_RS20855 or ECTW06591_RS24945 or ECTW06591_RS21665 or ECTW06591_RS10810 or (ECTW06591_RS01720 or ECTW06591_RS21665)

13. Hydrolysis of Glycyl-L-glutamate, EC 3.4.11.23
   Glycyl-L-glutamate + H2O ⇌ L-glutamate + Glycine  (cytosol)
   Genes: ECTW06591_RS00540 or ECTW06591_RS01920 or ECTW06591_RS11650 or ECTW06591_RS20855 or ECTW06591_RS24945 or ECTW06591_RS21665 or ECTW06591_RS10810 or (ECTW06591_RS01720 or ECTW06591_RS21665)

14. Hydrolysis of Glycylleucine, EC 3.4.11.2
   Glycylleucine + H2O ⇌ Glycine + L-leucine  (cytosol)
   Genes: ECTW06591_RS00540 or ECTW06591_RS01920 or ECTW06591_RS11650 or ECTW06591_RS20855 or ECTW06591_RS24945 or ECTW06591_RS21665 or ECTW06591_RS10810 or (ECTW06591_RS01720 or ECTW06591_RS21665)

15. Hydrolysis of Glycylphenylalanine, EC 3.4.11.2
   Glycylphenylalanine + H2O ⇌ Glycine + L-phenylalanine  (cytosol)
   Genes: ECTW06591_RS00540 or ECTW06591_RS01920 or ECTW06591_RS11650 or ECTW06591_RS20855 or ECTW06591_RS24945 or ECTW06591_RS21665 or ECTW06591_RS10810 or (ECTW06591_RS01720 or ECTW06591_RS21665)

16. Hydrolysis of Prolylglycine, EC 3.4.13.18
   Glycylproline + H2O ⇌ Glycine + L-proline  (cytosol)
   Genes: ECTW06591_RS00540 or ECTW06591_RS01920 or ECTW06591_RS11650 or ECTW06591_RS20855 or ECTW06591_RS24945 or ECTW06591_RS21665 or ECTW06591_RS10810 or (ECTW06591_RS01720 or ECTW06591_RS21665)

17. Hydrolysis of Glycyl-L-tyrosine, EC 3.4.11.23
   Glycyl-L-tyrosine + H2O ⇌ Glycine + L-tyrosine  (cytosol)
   Genes: ECTW06591_RS00540 or ECTW06591_RS01920 or ECTW06591_RS11650 or ECTW06591_RS20855 or ECTW06591_RS24945 or ECTW06591_RS21665 or ECTW06591_RS10810 or (ECTW06591_RS21665 or ECTW06591_RS01720)

18. Gly-Cys aminopeptidase
   Gly-Cys + H2O → L-cysteine + Glycine  (cytosol)
   Genes: ECTW06591_RS00540 or ECTW06591_RS01920 or ECTW06591_RS11650 or ECTW06591_RS20855 or ECTW06591_RS24945 or ECTW06591_RS21665 or ECTW06591_RS10810 or (ECTW06591_RS01720 or ECTW06591_RS21665)

Subsystem: Peptide metabolism